Path2Models BMID000000142599: Aflatoxin biosynthesis
Organism: Gluconacetobacter diazotrophicus (strain ATCC 49037 / DSM 5601 / PAl5)
1 reaction and 5 genes.
The model assigns no subsystems; reactions are grouped by the KEGG pathway of their KEGG reaction, so a group may be only a fragment of its pathway. Arrows are two-way because the pipeline did not curate directions.

- H(+) + malonyl-CoA(5-) + ADP + phosphate <-> acetyl-CoA(4-) + ATP + bicarbonate in the intracellular. Acetyl-CoA:carbon-dioxide ligase (ADP-forming) (EC 6.4.1.2), encoded by GDIA_RS02035 or accD or accC or GDIA_RS10345 or accC or GDIA_RS11455.

Genes: GDIA_RS02035, accD, accC, GDIA_RS10345, GDIA_RS11455